Exchange/demand reaction in Lactobacillus lindneri TMW 1 2007
Subsystem of AGORA2 Lactobacillus lindneri TMW 1 2007, a genome-scale metabolic model of Lactobacillus lindneri TMW 1 2007, version 2.01. It holds 108 reactions and 111 genes.
Reactions are grouped by the subsystem they have in other AGORA2 strains.

1. Demand for ATP, Cytosolic (DM_atp_c_)
   ATP + H2O → ADP + H+ + phosphate  (cytoplasm)

2. DNA replication (dreplication)
   → DNA replication  (cytoplasm)
   Genes: BGL34_RS01205 and BGL34_RS01490 and BGL34_RS02105 and BGL34_RS05330 and unknown gene and BGL34_RS05305 and BGL34_RS03015 and BGL34_RS05795 and BGL34_RS05325 and BGL34_RS01535 and BGL34_RS01440 and unknown gene and (BGL34_RS01560 or BGL34_RS01785) and BGL34_RS05830 and BGL34_RS01140 and BGL34_RS01420 and BGL34_RS05340 and BGL34_RS01415 and BGL34_RS01585 and BGL34_RS03020 and BGL34_RS00880 and BGL34_RS01530 and BGL34_RS05310

3. Protein biosynthesis (pbiosynthesis)
   → Protein biosynthesis  (cytoplasm)
   Genes: BGL34_RS01075 and BGL34_RS03190 and BGL34_RS02995 and BGL34_RS03235 and BGL34_RS06915 and BGL34_RS00950 and BGL34_RS03060 and BGL34_RS02095 and BGL34_RS03200 and BGL34_RS05945 and BGL34_RS05885 and BGL34_RS00385 and BGL34_RS00780 and BGL34_RS03055 and BGL34_RS03160 and BGL34_RS01630 and (BGL34_RS03155 or BGL34_RS00125) and BGL34_RS06940 and BGL34_RS07015 and BGL34_RS01245 and BGL34_RS06475 and BGL34_RS03145 and BGL34_RS05895 and BGL34_RS03130 and BGL34_RS05335 and BGL34_RS00895 and BGL34_RS01015 and BGL34_RS05345 and BGL34_RS01595 and BGL34_RS03135 and BGL34_RS03240 and BGL34_RS01065 and BGL34_RS00035 and BGL34_RS03170 and BGL34_RS05890 and BGL34_RS03175 and BGL34_RS00995 and BGL34_RS00990 and BGL34_RS03220 and BGL34_RS01170 and BGL34_RS03195 and BGL34_RS00900 and BGL34_RS03205 and BGL34_RS01930 and BGL34_RS02100 and BGL34_RS04335 and BGL34_RS00885 and BGL34_RS02245 and BGL34_RS03000 and BGL34_RS03210 and BGL34_RS07125 and BGL34_RS03105 and BGL34_RS00360 and BGL34_RS03215 and BGL34_RS03400 and BGL34_RS01590 and BGL34_RS01830 and BGL34_RS00495 and BGL34_RS05300 and BGL34_RS03085 and BGL34_RS03100 and BGL34_RS01145 and BGL34_RS03225 and unknown gene and BGL34_RS03005 and BGL34_RS01655 and BGL34_RS05355 and BGL34_RS01225 and BGL34_RS03125 and BGL34_RS03150 and BGL34_RS03185 and BGL34_RS03180 and BGL34_RS07095 and BGL34_RS03140 and BGL34_RS03165 and BGL34_RS03095 and BGL34_RS05940

4. RNA transcription (rtranscription)
   → RNA transcription  (cytoplasm)
   Genes: BGL34_RS01200 and BGL34_RS03255 and BGL34_RS05395 and BGL34_RS01240 and unknown gene and BGL34_RS03090 and BGL34_RS01580 and unknown gene and BGL34_RS01775 and BGL34_RS05295 and BGL34_RS05390 and (BGL34_RS03260 or BGL34_RS04490) and BGL34_RS01480

Boundary reactions, cytoplasm, leaves the system: 4-Hydroxy-benzyl alcohol; 5-deoxyribose; L-homocysteine.

Boundary reactions, extracellular, both ways: 1,2-Diacyl-sn-glycerol (dioctadecanoyl, n-C18:0); meso-2,6-Diaminoheptanedioate; 4-Aminobutanoate; 4-hydroxybenzoate; Acetate; Acetaldehyde; D-alanine; L-alanyl-L-aspartate; L-alanyl-L-glutamine; L-alanyl-L-glutamate; L-alanylglycine; L-alanyl-L-histidine; L-alanyl-L-leucine; L-alanyl-L-threonine; Allantoin; L-arginine; Arsenobetaine; L-asparagine; arsenite; arsenate; L-aspartate; calcium(2+); Cadmium; L-cysteinylglycine; Chloride; Carbon dioxide; Co2+; cytosine; crotonobetaine; Cu2+; Diacetyl; Ethanol; Fe2+; Fe3+; Folate; gamma-butyrobetaine; D-glucose; D-gluconate; L-glutamine; L-glutamate; Glycine; Glycyl-L-asparagine; Glycyl-L-aspartate; glycine betaine; Gly-Cys; Glycyl-L-glutamine; Glycyl-L-glutamate; Glycylleucine; Glycyl-L-methionine; Glycylphenylalanine; Glycylproline; Glycyl-L-tyrosine; proton; Water; Hg2+; L-histidine; Hypoxanthine; L-isoleucine; potassium; D-lactate; L-lactate; L-leucine; L-lysine; Maltose; D-Methionine; L-methionine; L-methionyl-L-alanine; L-methionine-R-sulfoxide; L-Methionine Sulfoxide; magnesium; Mn2+; Menaquinone 7; Sodium; Nicotinate; Ammonium; O2; Ornithine; Lead; L-phenylalanine; Protoheme; hydrogenphosphate; (R)-Pantothenate; L-proline; Putrescine; D-ribose; Riboflavin; D-serine; L-serine; Siroheme; sulfate; Spermidine; Succinate; Thiamin; L-threonine; L-tryptophan; L-tyrosine; uracil; L-valine; Zinc.

Boundary reactions, cytoplasm, both ways: Produced biomass; Peptidoglycan polymer (n-1 subunits).

Genes: BGL34_RS01205, BGL34_RS01490, BGL34_RS02105, BGL34_RS05330, BGL34_RS05305, BGL34_RS03015, BGL34_RS05795, BGL34_RS05325, BGL34_RS01535, BGL34_RS01440, BGL34_RS01560, BGL34_RS01785, BGL34_RS05830, BGL34_RS01140, BGL34_RS01420, BGL34_RS05340, BGL34_RS01415, BGL34_RS01585, BGL34_RS03020, BGL34_RS00880, BGL34_RS01530, BGL34_RS05310, BGL34_RS01075, BGL34_RS03190, BGL34_RS02995, BGL34_RS03235, BGL34_RS06915, BGL34_RS00950, BGL34_RS03060, BGL34_RS02095, BGL34_RS03200, BGL34_RS05945, BGL34_RS05885, BGL34_RS00385, BGL34_RS00780, BGL34_RS03055, BGL34_RS03160, BGL34_RS01630, BGL34_RS03155, BGL34_RS00125, BGL34_RS06940, BGL34_RS07015, BGL34_RS01245, BGL34_RS06475, BGL34_RS03145, BGL34_RS05895, BGL34_RS03130, BGL34_RS05335, BGL34_RS00895, BGL34_RS01015, BGL34_RS05345, BGL34_RS01595, BGL34_RS03135, BGL34_RS03240, BGL34_RS01065, BGL34_RS00035, BGL34_RS03170, BGL34_RS05890, BGL34_RS03175, BGL34_RS00995, BGL34_RS00990, BGL34_RS03220, BGL34_RS01170, BGL34_RS03195, BGL34_RS00900, BGL34_RS03205, BGL34_RS01930, BGL34_RS02100, BGL34_RS04335, BGL34_RS00885, BGL34_RS02245, BGL34_RS03000, BGL34_RS03210, BGL34_RS07125, BGL34_RS03105, BGL34_RS00360, BGL34_RS03215, BGL34_RS03400, BGL34_RS01590, BGL34_RS01830, BGL34_RS00495, BGL34_RS05300, BGL34_RS03085, BGL34_RS03100, BGL34_RS01145, BGL34_RS03225, BGL34_RS03005, BGL34_RS01655, BGL34_RS05355, BGL34_RS01225, BGL34_RS03125, BGL34_RS03150, BGL34_RS03185, BGL34_RS03180, BGL34_RS07095, BGL34_RS03140, BGL34_RS03165, BGL34_RS03095, BGL34_RS05940, BGL34_RS01200, BGL34_RS03255, BGL34_RS05395, BGL34_RS01240, BGL34_RS03090, BGL34_RS01580, BGL34_RS01775, BGL34_RS05295, BGL34_RS05390, BGL34_RS03260, BGL34_RS04490, BGL34_RS01480